Lipid Metabolism in an organism or community that the file does not name
Subsystem of SRR9220590.asm1 (Gibbons-Lab/2021_microbiome_course_data), a genome-scale metabolic model of an organism or community that the file does not name. It holds 7 reactions and 4 genes.
The model file names no subsystems; reactions are grouped by the subsystem or pathway that their identifiers have in BiGG, VMH, KEGG or MetaCyc, so a group may be only a fragment of its pathway.

- ATP + (R)-Glycerate → 3-Phospho-D-glycerate + ADP + H+ in the cytosol. Glycerate kinase, encoded by k141_18_4.
- Sn-Glycero-3-phosphocholine + H2O → Choline + Glycerol 3-phosphate + H+ in the extracellular space. Glycerophosphodiester phosphodiesterase (Glycerophosphocholine), encoded by k141_103_209.
- Glycerophosphoglycerol + H2O → Glycerol 3-phosphate + Glycerol + H+ in the extracellular space. Glycerophosphodiester phosphodiesterase (Glycerophosphoethanolamine), encoded by k141_103_209.
- Glycerophosphoserine + H2O → Glycerol 3-phosphate + H+ + L-Serine in the extracellular space. Glycerophosphodiester phosphodiesterase (Glycerophosphoserine), encoded by k141_103_209.
- Glycerophosphoglycerol [extracellular space] + H2O [cytosol] → Glycerol 3-phosphate [cytosol] + Glycerol [cytosol] + H+ [cytosol]. Glycerophosphodiester phosphodiesterase (Glycerophosphoglycerol), encoded by k141_103_209.
- ATP + Glycerol → ADP + Glycerol 3-phosphate + H+ in the cytosol. Glycerol kinase (reversible), encoded by k141_18_39.
- H2O + NAD+ ⇌ AMP + NMN + 2 H+ in the cytosol. NAD diphosphatase, peroxisomal, encoded by k141_45_20.

Genes: k141_18_4, k141_18_39, k141_103_209, k141_45_20